One subsystem of EMBL GEMs Flavonifractor plautii YL31, a genome-scale metabolic model of Flavonifractor plautii YL31: 10 reactions and 5 genes.
The model file names no subsystems; reactions are grouped by the subsystem or pathway that their identifiers have in BiGG, VMH, KEGG or MetaCyc, so a group may be only a fragment of its pathway.

- H2O + Two disacharide linked murein units, pentapeptide crosslinked tetrapeptide (A2pm->D-ala) (middle of chain) => Two linked disacharide pentapeptide and tetrapeptide murein units (uncrosslinked, middle of chain) in the periplasm. Murein D,D-endopeptidase (murein5px4p) (periplasm), no gene assigned.
- H2O + Two disacharide linked murein units, pentapeptide corsslinked tripeptide (A2pm->A2pm) (middle of chain) => Two linked disacharide pentapeptide and tripeptide murein units (uncrosslinked, middle of chain) in the periplasm. Murein L,D-endopeptidase (murein5px3p) (periplasm), encoded by WP_009257332.1 or WP_065533695.1 or WP_065535114.1.
- Two linked disacharide tetrapeptide murein units (uncrosslinked, middle of chain) => 2 N-Acetyl-D-glucosamine(anhydrous)N-Acetylmuramyl-tetrapeptide in the periplasm. Murein lytic transglycosylase (murein4p4p) (periplasm), no gene assigned.
- N-Acetyl-D-glucosamine(anhydrous)N-Acetylmuramyl-tetrapeptide + H2O => L-alanine-D-glutamate-meso-2,6-diaminoheptanedioate-D-alanine + N-Acetyl-D-glucosamine(anhydrous)N-Acetylmuramic acid in the periplasm. N-Acetyl-D-glucosamine(anhydrous)N-Acetylmuramyl-tetrapeptide amidase (periplasm), encoded by GXM20_RS11770 [WP_007495509_1].
- Two linked disacharide tripeptide murein units (uncrosslinked, middle of chain) => 2 N-Acetyl-D-glucosamine(anhydrous)N-Acetylmuramyl-tripeptide in the periplasm. Murein lytic transglycosylase (murein3p3p) (periplasm), no gene assigned.
- N-Acetyl-D-glucosamine(anhydrous)N-Acetylmuramyl-tripeptide + H2O => L-alanine-D-glutamate-meso-2,6-diaminoheptanedioate + N-Acetyl-D-glucosamine(anhydrous)N-Acetylmuramic acid in the periplasm. N-Acetyl-D-glucosamine(anhydrous)N-Acetylmuramyl-tripeptide amidase (periplasm), encoded by GXM20_RS11770 [WP_007495509_1].
- ATP [cytosol] + H2O [cytosol] + L-alanine-D-glutamate-meso-2,6-diaminoheptanedioate [periplasm] => L-alanine-D-glutamate-meso-2,6-diaminoheptanedioate [cytosol] + ADP [cytosol] + H+ [cytosol] + Phosphate [cytosol]. Tripeptide (LalaDgluMdap) transport via ABC system (periplasm), no gene assigned.
- L-alanine-D-glutamate-meso-2,6-diaminoheptanedioate + H2O => Meso-2,6-Diaminoheptanedioate + L-alanine-D-glutamate in the cytosol. L-alanyl-gamma-D-glutamyl-meso-diaminopimelate hydrolase, no gene assigned.
- L-alanine-D-glutamate <=> L-alanine-L-glutamate in the cytosol. L-alanyl-gamma-glutamate epimerase (EC 5.1.1.20), no gene assigned.
- L-alanine-L-glutamate + H2O => L-Alanine + L-Glutamate in the cytosol. L-alanyl-gamma-L-glutamate peptidase (EC 3.4.13.18), encoded by WP_065535655.1.

Genes: GXM20_RS11770, WP_065535655.1, WP_009257332.1, WP_065533695.1, WP_065535114.1

Subsystem: Murein Recycling